MEint1719 (celawson87/reverseEcology): Reactions with no subsystem (part 2 of 2)
Organism: an organism or community that the file does not name
192 reactions and 85 genes.

101. CDP-diacylglycerol synthetase (n-C16:0), EC 2.7.7.41
   CTP + 1,2-dihexadecanoyl-sn-glycerol 3-phosphate ⇌ PPi + CDP-1,2-dihexadecanoylglycerol  (cytosol)
   Genes: MEint1719_CDS_650

102. 1-hexadecanoyl-sn-glycerol 3-phosphate O-acyltransferase (n-C16:0), EC 2.3.1.51
   Palmitoyl-ACP + 1-hexadecanoyl-sn-glycerol 3-phosphate → ACP + 1,2-dihexadecanoyl-sn-glycerol 3-phosphate  (cytosol)
   Genes: MEint1719_CDS_1652 or MEint1719_CDS_551

103. glycerol-3-phosphate acyltransferase (C18:0), EC 2.3.1.15
   Glycerol-3-phosphate + Octadecanoyl-ACP → ACP + 1-octadecanoyl-sn-glycerol 3-phosphate  (cytosol)
   Genes: MEint1719_CDS_173 and MEint1719_CDS_1277

104. 1-octadecanoyl-sn-glycerol 3-phosphate O-acyltransferase (n-C18:0), EC 2.3.1.51
   Octadecanoyl-ACP + 1-octadecanoyl-sn-glycerol 3-phosphate → ACP + 1,2-dioctadecanoyl-sn-glycerol 3-phosphate  (cytosol)
   Genes: MEint1719_CDS_1652 or MEint1719_CDS_551

105. glycerol-3-phosphate acyltransferase (C18:1), EC 2.3.1.15
   Glycerol-3-phosphate + Octadecenoyl-ACP → ACP + 1-octadec-11-enoyl-sn-glycerol 3-phosphate  (cytosol)
   Genes: MEint1719_CDS_173 and MEint1719_CDS_1277

106. 1-octadec-7-enoyl-sn-glycerol 3-phosphate O-acyltransferase (n-C18:1), EC 2.3.1.51
   Octadecenoyl-ACP + 1-octadec-11-enoyl-sn-glycerol 3-phosphate → ACP + 1,2-dioctadec-11-enoyl-sn-glycerol 3-phosphate  (cytosol)
   Genes: MEint1719_CDS_1652 or MEint1719_CDS_551

107. CDP-diacylglycerol synthetase (n-C18:1), EC 2.7.7.41
   CTP + 1,2-dioctadec-11-enoyl-sn-glycerol 3-phosphate ⇌ PPi + CDP-1,2-dioctadec-11-enoylglycerol  (cytosol)
   Genes: MEint1719_CDS_650

108. glycerol-3-phosphate acyltransferase (C14:0), EC 2.3.1.15
   Glycerol-3-phosphate + Myristoyl-ACP → ACP + 1-tetradecanoyl-sn-glycerol 3-phosphate  (cytosol)
   Genes: MEint1719_CDS_173 and MEint1719_CDS_1277

109. glycerol-3-phosphate acyltransferase (C14:1), EC 2.3.1.15
   Glycerol-3-phosphate + Tetradecenoyl-ACP → ACP + 1-tetradec-7-enoyl-sn-glycerol 3-phosphate  (cytosol)
   Genes: MEint1719_CDS_173 and MEint1719_CDS_1277

110. 1-tetradec-7-enoyl-sn-glycerol 3-phosphate O-acyltransferase (n-C14:1), EC 2.3.1.51
   Tetradecenoyl-ACP + 1-tetradec-7-enoyl-sn-glycerol 3-phosphate → ACP + 1,2-ditetradec-7-enoyl-sn-glycerol 3-phosphate  (cytosol)
   Genes: MEint1719_CDS_1652 or MEint1719_CDS_551

111. CDP-diacylglycerol synthetase (n-C14:1), EC 2.7.7.41
   CTP + 1,2-ditetradec-7-enoyl-sn-glycerol 3-phosphate ⇌ PPi + CDP-1,2-ditetradec-7-enoylglycerol  (cytosol)
   Genes: MEint1719_CDS_650

112. glycerol-3-phosphate acyltransferase (C12:0), EC 2.3.1.15
   Glycerol-3-phosphate + Dodecanoyl-ACP → ACP + 1-dodecanoyl-sn-glycerol 3-phosphate  (cytosol)
   Genes: MEint1719_CDS_173 and MEint1719_CDS_1277

113. 1-tetradecanoyl-sn-glycerol 3-phosphate O-acyltransferase (n-C12:0), EC 2.3.1.51
   Dodecanoyl-ACP + 1-dodecanoyl-sn-glycerol 3-phosphate → ACP + 1,2-didodecanoyl-sn-glycerol 3-phosphate  (cytosol)
   Genes: MEint1719_CDS_1652 or MEint1719_CDS_551

114. CDP-diacylglycerol synthetase (n-C12:0), EC 2.7.7.41
   CTP + 1,2-didodecanoyl-sn-glycerol 3-phosphate ⇌ PPi + CDP-1,2-didodecanoylglycerol  (cytosol)
   Genes: MEint1719_CDS_650

115. palmitoyl-glycerol-3-phosphate O-acyltransferase, EC 2.3.1.15
   Glycerol-3-phosphate + Palmitoyl-CoA → CoA + 1-hexadecanoyl-sn-glycerol 3-phosphate  (cytosol)
   Genes: MEint1719_CDS_173 and MEint1719_CDS_1277

116. glycerol-3-phosphate acyltransferase (C16:1), EC 2.3.1.15
   Glycerol-3-phosphate + Hexadecenoyl-ACP → ACP + 1-hexadec-9-enoyl-sn-glycerol 3-phosphate  (cytosol)
   Genes: MEint1719_CDS_173 and MEint1719_CDS_1277

117. 1-hexadec-7-enoyl-sn-glycerol 3-phosphate O-acyltransferase (n-C16:1), EC 2.3.1.51
   Hexadecenoyl-ACP + 1-hexadec-9-enoyl-sn-glycerol 3-phosphate → ACP + 1,2-dihexadec-9-enoyl-sn-glycerol 3-phosphate  (cytosol)
   Genes: MEint1719_CDS_1652 or MEint1719_CDS_551

118. CDP-diacylglycerol synthetase (n-C16:1), EC 2.7.7.41
   CTP + 1,2-dihexadec-9-enoyl-sn-glycerol 3-phosphate ⇌ PPi + CDP-1,2-dihexadec-9-enoylglycerol  (cytosol)
   Genes: MEint1719_CDS_650

119. 2-Acetolactate methylmutase, EC 5.4.99.3
   ALCTT ⇌ 2-Oxo-3-hydroxyisovalerate  (cytosol)
   Genes: MEint1719_CDS_596

120. FMNH2-dependent monooxygenase, EC 1.14.14.5
   O2 + FMNH2 + Isethionate → H2O + FMN + Sulfite + Glycolaldehyde  (cytosol)
   Genes: MEint1719_CDS_981

121. isohexadecanoyl-lipoteichoic acid synthesis (n=24), linked, N-acetylglucosamine substituted, EC 2.7.8.-
   24 UDP-N-acetylglucosamine + Isohexadecanoyllipoteichoic acid (n=24), linked, unsubstituted ⇌ 24 UDP + Isohexadecanoyllipoteichoic acid (n=24), linked, N-acetyl-D-glucosamine  (cytosol)
   Genes: MEint1719_CDS_1798 or MEint1719_CDS_704

122. stearoyl-lipoteichoic acid synthesis (n=24), linked, N-acetylglucosamine substituted, EC 2.7.8.-
   24 UDP-N-acetylglucosamine + Stearoyllipoteichoic acid (n=24), linked, unsubstituted ⇌ 24 UDP + Stearoyllipoteichoic acid (n=24), linked, N-acetyl-D-glucosamine  (cytosol)
   Genes: MEint1719_CDS_1798 or MEint1719_CDS_704

123. palmitoyl-lipoteichoic acid synthesis (n=24), linked, glucose substituted, EC 2.4.1.52
   24 UDP-glucose + Palmitoyllipoteichoic acid (n=24), linked, unsubstituted ⇌ 24 UDP + Palmitoyllipoteichoic acid (n=24), linked, glucose substituted  (cytosol)
   Genes: MEint1719_CDS_1003

124. 7-methyl-trans-oct-2-enoyl-ACP:NAD+ oxidoreductase (A-specific), EC 1.3.1.0
   NADH + H+ + 7-methyl-trans-oct-2-enoyl-ACP → NAD + 7-methyl-octanoyl-ACP  (cytosol)
   Genes: MEint1719_CDS_554

125. 7-methyl-octanoyl-ACP:malonyl-[acyl-carrier-protein] C-acyltransferase (decarboxylating), EC 2.3.1.0
   H+ + Malonyl-acyl-carrierprotein- + 7-methyl-octanoyl-ACP → CO2 + ACP + 9-methyl-3-oxo-decanoyl-ACP  (cytosol)
   Genes: MEint1719_CDS_1566 and MEint1719_CDS_1569

126. 9-methyl-3-oxo-decanoyl-ACP:NADP+ oxidoreductase, EC 1.1.1.0
   NADPH + H+ + 9-methyl-3-oxo-decanoyl-ACP ⇌ NADP + 9-methyl-3-hydroxy-decanoyl-ACP  (cytosol)
   Genes: MEint1719_CDS_1599 or MEint1719_CDS_1141 or MEint1719_CDS_358 or MEint1719_CDS_293 or MEint1719_CDS_1810 or MEint1719_CDS_1641 or MEint1719_CDS_1340 or MEint1719_CDS_1282 or MEint1719_CDS_129 or MEint1719_CDS_692

127. 15-methyl-trans-hexa-dec-2-enoyl-ACP:NAD+ oxidoreductase (A-specific), EC 1.3.1.0
   NADH + H+ + 15-methyl-trans-hexa-dec-2-enoyl-ACP → NAD + 15-methyl-hexa-decanoyl-ACP  (cytosol)
   Genes: MEint1719_CDS_554

128. Dihydrolipoamide:NAD+ oxidoreductase, EC 1.8.1.4
   NAD + Dihydrolipoamide ⇌ NADH + H+ + Lipoamide  (cytosol)
   Genes: MEint1719_CDS_1075

129. hydrogen peroxide reductase (thioredoxin), EC 1.11.1.-
   H2O2 + trdrd → 2 H2O + trdox  (cytosol)
   Genes: MEint1719_CDS_1754 or MEint1719_CDS_78

130. 4-methyl-trans-hex-2-enoyl-ACP:NAD+ oxidoreductase (A-specific), EC 1.3.1.0
   NADH + H+ + 4-methyl-trans-hex-2-enoyl-ACP → NAD + 4-methyl-hexanoyl-ACP  (cytosol)
   Genes: MEint1719_CDS_554

131. 4-methyl-hexanoyl-ACP:malonyl-[acyl-carrier-protein] C-acyltransferase (decarboxylating), EC 2.3.1.0
   H+ + Malonyl-acyl-carrierprotein- + 4-methyl-hexanoyl-ACP → CO2 + ACP + 6-methyl-3-oxo-octanoyl-ACP  (cytosol)
   Genes: MEint1719_CDS_1566 and MEint1719_CDS_1569

132. 6-methyl-3-oxo-octanoyl-ACP:NADP+ oxidoreductase, EC 1.1.1.0
   NADPH + H+ + 6-methyl-3-oxo-octanoyl-ACP ⇌ NADP + 6-methyl-3-hydroxy-octanoyl-ACP  (cytosol)
   Genes: MEint1719_CDS_1599 or MEint1719_CDS_1141 or MEint1719_CDS_358 or MEint1719_CDS_293 or MEint1719_CDS_1810 or MEint1719_CDS_1641 or MEint1719_CDS_1340 or MEint1719_CDS_1282 or MEint1719_CDS_129 or MEint1719_CDS_692

133. isohexadecanoyl-lipoteichoic acid synthesis (n=24), linked, glucose substituted, EC 2.4.1.52
   24 UDP-glucose + Isohexadecanoyllipoteichoic acid (n=24), linked, unsubstituted ⇌ 24 UDP + Isohexadecanoyllipoteichoic acid (n=24), linked, glucose substituted  (cytosol)
   Genes: MEint1719_CDS_1003

134. isotetradecanoyl-lipoteichoic acid synthesis (n=24), linked, glucose substituted, EC 2.4.1.52
   24 UDP-glucose + Isotetradecanoyllipoteichoic acid (n=24), linked, unsubstituted ⇌ 24 UDP + Isotetradecanoyllipoteichoic acid (n=24), linked, glucose substituted  (cytosol)
   Genes: MEint1719_CDS_1003

135. Sulfate adenyltransferase
   H2O + ATP + GTP + Sulfate ⇌ Phosphate + PPi + GDP + APS  (cytosol)
   Genes: MEint1719_CDS_1144 and MEint1719_CDS_1145

136. APSPTi, EC 1.8.4.10
   APS + trdrd → AMP + Sulfite + trdox  (cytosol)
   Genes: MEint1719_CDS_1143 and MEint1719_CDS_1143

137. 12-methyl-trans-tridec-2-enoyl-ACP:NAD+ oxidoreductase (A-specific), EC 1.3.1.0
   NADH + H+ + 12-methyl-trans-tridec-2-enoyl-ACP → NAD + 12-methyl-tridecanoyl-ACP  (cytosol)
   Genes: MEint1719_CDS_554

138. 12-methyl-tridecanoyl-ACP:malonyl-[acyl-carrier-protein] C-acyltransferase (decarboxylating), EC 2.3.1.0
   H+ + Malonyl-acyl-carrierprotein- + 12-methyl-tridecanoyl-ACP → CO2 + ACP + 14-methyl-3-oxo-pentadecanoyl-ACP  (cytosol)
   Genes: MEint1719_CDS_1566 and MEint1719_CDS_1569

139. 14-methyl-3-oxo-pentadecanoyl-ACP:NADP+ oxidoreductase, EC 1.1.1.0
   NADPH + H+ + 14-methyl-3-oxo-pentadecanoyl-ACP ⇌ NADP + 14-methyl-3-hydroxy-pentadecanoyl-ACP  (cytosol)
   Genes: MEint1719_CDS_1599 or MEint1719_CDS_1141 or MEint1719_CDS_358 or MEint1719_CDS_293 or MEint1719_CDS_1810 or MEint1719_CDS_1641 or MEint1719_CDS_1340 or MEint1719_CDS_1282 or MEint1719_CDS_129 or MEint1719_CDS_692

140. 9-methyl-trans-dec-2-enoyl-ACP:NAD+ oxidoreductase (A-specific), EC 1.3.1.0
   NADH + H+ + 9-methyl-trans-dec-2-enoyl-ACP → NAD + 9-methyl-decanoyl-ACP  (cytosol)
   Genes: MEint1719_CDS_554

141. 9-methyl-decanoyl-ACP:malonyl-[acyl-carrier-protein] C-acyltransferase (decarboxylating), EC 2.3.1.0
   H+ + Malonyl-acyl-carrierprotein- + 9-methyl-decanoyl-ACP → CO2 + ACP + 11-methyl-3-oxo-dodecanoyl-ACP  (cytosol)
   Genes: MEint1719_CDS_1566 and MEint1719_CDS_1569

142. 11-methyl-3-oxo-dodecanoyl-ACP:NADP+ oxidoreductase, EC 1.1.1.0
   NADPH + H+ + 11-methyl-3-oxo-dodecanoyl-ACP ⇌ NADP + 11-methyl-3-hydroxy-dodecanoyl-ACP  (cytosol)
   Genes: MEint1719_CDS_1599 or MEint1719_CDS_1141 or MEint1719_CDS_358 or MEint1719_CDS_293 or MEint1719_CDS_1810 or MEint1719_CDS_1641 or MEint1719_CDS_1340 or MEint1719_CDS_1282 or MEint1719_CDS_129 or MEint1719_CDS_692

143. L-Lactate dehydrogenase (ubiquinone), EC 1.1.2.3
   L-Lactate + Ubiquinone-8 → Pyruvate + Ubiquinol-8  (cytosol)
   Genes: MEint1719_CDS_984

144. 2-Acetolactate pyruvate-lyase (carboxylating), EC 2.2.1.6
   TPP + ALCTT ⇌ Pyruvate + 2-Hydroxyethyl-ThPP  (cytosol)
   Genes: MEint1719_CDS_598 and MEint1719_CDS_597

145. (S)-2-Aceto-2-hydroxybutanoate pyruvate-lyase (carboxylating), EC 2.2.1.6
   2-Oxobutyrate + 2-Hydroxyethyl-ThPP ⇌ TPP + 2-Aceto-2-hydroxybutanoate  (cytosol)
   Genes: MEint1719_CDS_598 and MEint1719_CDS_597

146. FMN-dependent monooxygenase (hexanesulfonate)
   O2 + FMNH2 + hexanesulfonate → H2O + FMN + Sulfite + hexanal  (cytosol)
   Genes: MEint1719_CDS_981

147. myristoyl-lipoteichoic acid synthesis (n=24), linked, glucose substituted, EC 2.4.1.52
   24 UDP-glucose + Myristoyllipoteichoic acid (n=24), linked, unsubstituted ⇌ 24 UDP + Myristoyllipoteichoic acid (n=24), linked, glucose substituted  (cytosol)
   Genes: MEint1719_CDS_1003

148. 4-methyl-trans-pent-2-enoyl-ACP:NAD+ oxidoreductase (A-specific), EC 1.3.1.0
   NADH + H+ + 4-methyl-trans-pent-2-enoyl-ACP → NAD + 4-methyl-pentanoyl-ACP  (cytosol)
   Genes: MEint1719_CDS_554

149. 4-methyl-pentanoyl-ACP:malonyl-[acyl-carrier-protein] C-acyltransferase (decarboxylating), EC 2.3.1.0
   H+ + Malonyl-acyl-carrierprotein- + 4-methyl-pentanoyl-ACP → CO2 + ACP + 6-methyl-3-oxo-heptanoyl-ACP  (cytosol)
   Genes: MEint1719_CDS_1566 and MEint1719_CDS_1569

150. 6-methyl-3-oxo-heptanoyl-ACP:NADP+ oxidoreductase, EC 1.1.1.0
   NADPH + H+ + 6-methyl-3-oxo-heptanoyl-ACP ⇌ NADP + 6-methyl-3-hydroxy-heptanoyl-ACP  (cytosol)
   Genes: MEint1719_CDS_1599 or MEint1719_CDS_1141 or MEint1719_CDS_358 or MEint1719_CDS_293 or MEint1719_CDS_1810 or MEint1719_CDS_1641 or MEint1719_CDS_1340 or MEint1719_CDS_1282 or MEint1719_CDS_129 or MEint1719_CDS_692

151. 6-methyl-trans-hept-2-enoyl-ACP:NAD+ oxidoreductase (A-specific), EC 1.3.1.0
   NADH + H+ + 6-methyl-trans-hept-2-enoyl-ACP → NAD + 6-methyl-heptanoyl-ACP  (cytosol)
   Genes: MEint1719_CDS_554

152. 6-methyl-heptanoyl-ACP:malonyl-[acyl-carrier-protein] C-acyltransferase (decarboxylating), EC 2.3.1.0
   H+ + Malonyl-acyl-carrierprotein- + 6-methyl-heptanoyl-ACP → CO2 + ACP + 8-methyl-3-oxo-nonanoyl-ACP  (cytosol)
   Genes: MEint1719_CDS_1566 and MEint1719_CDS_1569

153. 8-methyl-3-oxo-nonanoyl-ACP:NADP+ oxidoreductase, EC 1.1.1.0
   NADPH + H+ + 8-methyl-3-oxo-nonanoyl-ACP ⇌ NADP + 8-methyl-3-hydroxy-nonanoyl-ACP  (cytosol)
   Genes: MEint1719_CDS_1599 or MEint1719_CDS_1141 or MEint1719_CDS_358 or MEint1719_CDS_293 or MEint1719_CDS_1810 or MEint1719_CDS_1641 or MEint1719_CDS_1340 or MEint1719_CDS_1282 or MEint1719_CDS_129 or MEint1719_CDS_692

154. 8-methyl-trans-dec-2-enoyl-ACP:NAD+ oxidoreductase (A-specific), EC 1.3.1.0
   NADH + H+ + 8-methyl-trans-dec-2-enoyl-ACP → NAD + 8-methyl-decanoyl-ACP  (cytosol)
   Genes: MEint1719_CDS_554

155. 8-methyl-decanoyl-ACP:malonyl-[acyl-carrier-protein] C-acyltransferase (decarboxylating), EC 2.3.1.0
   H+ + Malonyl-acyl-carrierprotein- + 8-methyl-decanoyl-ACP → CO2 + ACP + 10-methyl-3-oxo-dodecanoyl-ACP  (cytosol)
   Genes: MEint1719_CDS_1566 and MEint1719_CDS_1569

156. 10-methyl-3-oxo-dodecanoyl-ACP:NADP+ oxidoreductase, EC 1.1.1.0
   NADPH + H+ + 10-methyl-3-oxo-dodecanoyl-ACP ⇌ NADP + 10-methyl-3-hydroxy-dodecanoyl-ACP  (cytosol)
   Genes: MEint1719_CDS_1599 or MEint1719_CDS_1141 or MEint1719_CDS_358 or MEint1719_CDS_293 or MEint1719_CDS_1810 or MEint1719_CDS_1641 or MEint1719_CDS_1340 or MEint1719_CDS_1282 or MEint1719_CDS_129 or MEint1719_CDS_692

157. Acetyl-CoA:carbon-dioxide ligase (ADP-forming), EC 6.4.1.2
   Acetyl-CoA + Carboxybiotin-carboxyl-carrier protein → Malonyl-CoA + Holo-[carboxylase]  (cytosol)
   Genes: (MEint1719_CDS_718 or MEint1719_CDS_468) and (MEint1719_CDS_718 or MEint1719_CDS_468)

158. stearoyl-lipoteichoic acid synthesis (n=24), linked, glucose substituted, EC 2.4.1.52
   24 UDP-glucose + Stearoyllipoteichoic acid (n=24), linked, unsubstituted ⇌ 24 UDP + Stearoyllipoteichoic acid (n=24), linked, glucose substituted  (cytosol)
   Genes: MEint1719_CDS_1003

159. guanylate kinase (GMP:dATP)
   dATP + GMP ⇌ GDP + dADP  (cytosol)
   Genes: MEint1719_CDS_501

160. palmitoyl-lipoteichoic acid synthesis (n=24), linked, N-acetylglucosamine substituted, EC 2.7.8.-
   24 UDP-N-acetylglucosamine + Palmitoyllipoteichoic acid (n=24), linked, unsubstituted ⇌ 24 UDP + Palmitoyllipoteichoic acid (n=24), linked, N-acetyl-D-glucosamine  (cytosol)
   Genes: MEint1719_CDS_1798 or MEint1719_CDS_704

161. isotetradecanoyl-lipoteichoic acid synthesis (n=24), linked, N-acetylglucosamine substituted, EC 2.7.8.-
   24 UDP-N-acetylglucosamine + Isotetradecanoyllipoteichoic acid (n=24), linked, unsubstituted ⇌ 24 UDP + Isotetradecanoyllipoteichoic acid (n=24), linked, N-acetyl-D-glucosamine  (cytosol)
   Genes: MEint1719_CDS_1798 or MEint1719_CDS_704

162. 1L-myo-Inositol-1-phosphate lyase (isomerizing)
   Inositol 1-phosphate ⇌ D-glucose-6-phosphate  (cytosol)
   Genes: MEint1719_CDS_602

163. D-Glucose-6-phosphate ketol-isomerase, EC 5.3.1.9
   D-glucose-6-phosphate ⇌ D-fructose-6-phosphate  (cytosol)
   Genes: MEint1719_CDS_1073

164. 5-methyl-trans-hex-2-enoyl-ACP:NAD+ oxidoreductase (A-specific), EC 1.3.1.0
   NADH + H+ + 5-methyl-trans-hex-2-enoyl-ACP → NAD + 5-methyl-hexanoyl-ACP  (cytosol)
   Genes: MEint1719_CDS_554

165. 5-methyl-hexanoyl-ACP:malonyl-[acyl-carrier-protein] C-acyltransferase (decarboxylating), EC 2.3.1.0
   H+ + Malonyl-acyl-carrierprotein- + 5-methyl-hexanoyl-ACP → CO2 + ACP + 7-methyl-3-oxo-octanoyl-ACP  (cytosol)
   Genes: MEint1719_CDS_1566 and MEint1719_CDS_1569

166. 7-methyl-3-oxo-octanoyl-ACP:NADP+ oxidoreductase, EC 1.1.1.0
   NADPH + H+ + 7-methyl-3-oxo-octanoyl-ACP ⇌ NADP + 7-methyl-3-hydroxy-octanoyl-ACP  (cytosol)
   Genes: MEint1719_CDS_1599 or MEint1719_CDS_1141 or MEint1719_CDS_358 or MEint1719_CDS_293 or MEint1719_CDS_1810 or MEint1719_CDS_1641 or MEint1719_CDS_1340 or MEint1719_CDS_1282 or MEint1719_CDS_129 or MEint1719_CDS_692

167. isoheptadecanoyl-lipoteichoic acid synthesis (n=24), linked, N-acetylglucosamine substituted, EC 2.7.8.-
   24 UDP-N-acetylglucosamine + Isoheptadecanoyllipoteichoic acid (n=24), linked, unsubstituted ⇌ 24 UDP + Isoheptadecanoyllipoteichoic acid (n=24), linked, N-acetyl-D-glucosamine  (cytosol)
   Genes: MEint1719_CDS_1798 or MEint1719_CDS_704

168. 11-methyl-trans-dodec-2-enoyl-ACP:NAD+ oxidoreductase (A-specific), EC 1.3.1.0
   NADH + H+ + 11-methyl-trans-dodec-2-enoyl-ACP → NAD + 11-methyl-dodecanoyl-ACP  (cytosol)
   Genes: MEint1719_CDS_554

169. 11-methyl-dodecanoyl-ACP:malonyl-[acyl-carrier-protein] C-acyltransferase (decarboxylating), EC 2.3.1.0
   H+ + Malonyl-acyl-carrierprotein- + 11-methyl-dodecanoyl-ACP → CO2 + ACP + 13-methyl-3-oxo-tetra-decanoyl-ACP  (cytosol)
   Genes: MEint1719_CDS_1566 and MEint1719_CDS_1569

170. 13-methyl-3-oxo-tetra-decanoyl-ACP:NADP+ oxidoreductase, EC 1.1.1.0
   NADPH + H+ + 13-methyl-3-oxo-tetra-decanoyl-ACP ⇌ NADP + 13-methyl-3-hydroxy-tetra-decanoyl-ACP  (cytosol)
   Genes: MEint1719_CDS_1599 or MEint1719_CDS_1141 or MEint1719_CDS_358 or MEint1719_CDS_293 or MEint1719_CDS_1810 or MEint1719_CDS_1641 or MEint1719_CDS_1340 or MEint1719_CDS_1282 or MEint1719_CDS_129 or MEint1719_CDS_692

171. Undecaprenyl-diphospho-N-acetylmuramoyl-(N-acetylglucosamine)-, EC 6.3.1.2
   ATP + NH3 + Undecaprenyl-diphospho-N-acetylmuramoyl-(N-acetylglucosamine)-L-alanyl-D-glutamyl-L-lysyl-D-alanyl-D-alanine → ADP + Phosphate + H+ + Undecaprenyl-diphospho-N-acetylmuramoyl-(N-acetylglucosamine)-L-alanyl-D-glutaminyl-L-lysyl-D-alanyl-D-alanine  (cytosol)
   Genes: MEint1719_CDS_1168

172. 3-Hydroxy-2-methylpropanoate:NAD+ oxidoreductase, EC 1.1.1.31
   NAD + 3-Hydroxyisobutyrate ⇌ NADH + H+ + 3-Oxo-2-methylpropanoate  (cytosol)
   Genes: MEint1719_CDS_839

173. 2-Methyl-3-oxopropanoate:NAD+ oxidoreductase (CoA-propanoylating), EC 1.2.1.27
   NAD + CoA + 3-Oxo-2-methylpropanoate ⇌ NADH + CO2 + Propionyl-CoA  (cytosol)
   Genes: MEint1719_CDS_608

174. aminopeptidase
   H2O + gly-pro-L → Glycine + H+ + L-Proline  (cytosol)
   Genes: MEint1719_CDS_511 or MEint1719_CDS_1090 or MEint1719_CDS_291

175. aminopeptidase, EC 3.4.13.18
   H2O + Ala-Leu → L-Alanine + L-Leucine  (cytosol)
   Genes: MEint1719_CDS_511 or MEint1719_CDS_1090 or MEint1719_CDS_291

176. 8-methyl-trans-non-2-enoyl-ACP:NAD+ oxidoreductase (A-specific), EC 1.3.1.0
   NADH + H+ + 8-methyl-trans-non-2-enoyl-ACP → NAD + 8-methyl-nonanoyl-ACP  (cytosol)
   Genes: MEint1719_CDS_554

177. 8-methyl-nonanoyl-ACP:malonyl-[acyl-carrier-protein] C-acyltransferase (decarboxylating), EC 2.3.1.0
   H+ + Malonyl-acyl-carrierprotein- + 8-methyl-nonanoyl-ACP → CO2 + ACP + 10-methyl-3-oxo-undecanoyl-ACP  (cytosol)
   Genes: MEint1719_CDS_1566 and MEint1719_CDS_1569

178. 10-methyl-3-oxo-undecanoyl-ACP:NADP+ oxidoreductase, EC 1.1.1.0
   NADPH + H+ + 10-methyl-3-oxo-undecanoyl-ACP ⇌ NADP + 10-methyl-3-hydroxy-undecanoyl-ACP  (cytosol)
   Genes: MEint1719_CDS_1599 or MEint1719_CDS_1141 or MEint1719_CDS_358 or MEint1719_CDS_293 or MEint1719_CDS_1810 or MEint1719_CDS_1641 or MEint1719_CDS_1340 or MEint1719_CDS_1282 or MEint1719_CDS_129 or MEint1719_CDS_692

179. 14-methyl-trans-hexa-dec-2-enoyl-ACP:NAD+ oxidoreductase (A-specific), EC 1.3.1.0
   NADH + H+ + 14-methyl-trans-hexa-dec-2-enoyl-ACP → NAD + 14-methyl-hexa-decanoyl-ACP  (cytosol)
   Genes: MEint1719_CDS_554

180. anteisopentadecanoyl-lipoteichoic acid synthesis (n=24), linked, N-acetylglucosamine substituted, EC 2.7.8.-
   24 UDP-N-acetylglucosamine + Anteisopentadecanoyllipoteichoic acid (n=24), linked, unsubstituted ⇌ 24 UDP + Anteisopentadecanoyllipoteichoic acid (n=24), linked, N-acetyl-D-glucosamine  (cytosol)
   Genes: MEint1719_CDS_1798 or MEint1719_CDS_704

181. fumarate reductase, EC 1.3.99.1
   Fumarate + 2-Demethylmenaquinol 8 ⇌ Succinate + 2-Demethylmenaquinone 8  (cytosol)
   Genes: (MEint1719_CDS_742 and MEint1719_CDS_741) or MEint1719_CDS_741

182. fumarate reductase, EC 1.3.99.1
   Fumarate + Menaquinol 8 ⇌ Succinate + Menaquinone 8  (cytosol)
   Genes: (MEint1719_CDS_742 and MEint1719_CDS_741) or MEint1719_CDS_741

183. L-Lactate dehydrogenase (menaquinone), EC 1.1.2.3
   L-Lactate + Menaquinone 8 → Pyruvate + Menaquinol 8  (cytosol)
   Genes: MEint1719_CDS_984

184. dihydroorotic acid (menaquinone-8), EC 1.3.3.1
   S-Dihydroorotate + Menaquinone 8 → Orotate + Menaquinol 8  (cytosol)
   Genes: unknown gene and MEint1719_CDS_503

185. 14-methyl-trans-pentadec-2-enoyl-ACP:NAD+ oxidoreductase (A-specific), EC 1.3.1.0
   NADH + H+ + 14-methyl-trans-pentadec-2-enoyl-ACP → NAD + 14-methyl-pentadecanoyl-ACP  (cytosol)
   Genes: MEint1719_CDS_554

186. FMNH2-dependent monooxygenase (ethanesulfonate)
   O2 + FMNH2 + ethanesulfonate → H2O + FMN + Acetaldehyde + Sulfite  (cytosol)
   Genes: MEint1719_CDS_981

187. isoheptadecanoyl-lipoteichoic acid synthesis (n=24), linked, glucose substituted, EC 2.4.1.52
   24 UDP-glucose + Isoheptadecanoyllipoteichoic acid (n=24), linked, unsubstituted ⇌ 24 UDP + Isoheptadecanoyllipoteichoic acid (n=24), linked, glucose substituted  (cytosol)
   Genes: MEint1719_CDS_1003

188. isopentadecanoyl-lipoteichoic acid synthesis (n=24), linked, N-acetylglucosamine substituted, EC 2.7.8.-
   24 UDP-N-acetylglucosamine + Isopentadecanoyllipoteichoic acid (n=24), linked, unsubstituted ⇌ 24 UDP + Isopentadecanoyllipoteichoic acid (n=24), linked, N-acetyl-D-glucosamine  (cytosol)
   Genes: MEint1719_CDS_1798 or MEint1719_CDS_704

189. Ferrocytochrome-c:oxygen oxidoreductase, EC 1.7.2.1, 1.9.3.1
   O2 + 4 H+ + 4 Cytochrome c2+ ⇌ 2 H2O + 4 Cytochrome c3+  (cytosol)
   Genes: MEint1719_CDS_1395 or MEint1719_CDS_1394 or MEint1719_CDS_1393

190. O-Succinylbenzoyl-CoA 1,4-dihydroxy-2-naphthoate-lyase, EC 4.1.3.36
   Succinylbenzoyl-CoA → CoA + 1-4-Dihydroxy-2-naphthoate  (cytosol)
   Genes: MEint1719_CDS_1270 or MEint1719_CDS_1469

191. (S)-2-methylbutanoyl-CoA:oxygen 2,3-oxidoreductase, EC 1.3.99.2
   O2 + 2 2-Methylbutyryl-CoA → 2 H2O + 2 Tiglyl-CoA  (cytosol)
   Genes: MEint1719_CDS_855 or MEint1719_CDS_1127 or MEint1719_CDS_1374 or MEint1719_CDS_1589 or MEint1719_CDS_327 or MEint1719_CDS_1420 or MEint1719_CDS_415 or MEint1719_CDS_977 or MEint1719_CDS_1129 or MEint1719_CDS_281 or MEint1719_CDS_1082 or MEint1719_CDS_1230 or MEint1719_CDS_948 or MEint1719_CDS_790 or MEint1719_CDS_1591 or MEint1719_CDS_52 or MEint1719_CDS_464

192. FMNH2-dependent monooxygenase (butanesulfonate), EC 1.14.14.5
   O2 + FMNH2 + butanesulfonate → H2O + FMN + Sulfite + Butanal  (cytosol)
   Genes: MEint1719_CDS_981